1600.0 (lanl/friendlyNets): Transport
Organism: Lactobacillus acetotolerans
96 reactions and 79 genes.
The model file names no subsystems; reactions are grouped by the subsystem or pathway that their identifiers have in BiGG, VMH, KEGG or MetaCyc, so a group may be only a fragment of its pathway.

1. L-methionine R-oxide transport via ABC system
   L-methionine R-oxide [extracellular space] + H2O [cytosol] + ATP [cytosol] => L-methionine R-oxide [cytosol] + ADP [cytosol] + Phosphate [cytosol] + H+ [cytosol]
   Genes: QJD73503.1 and QJD73501.1

2. Lead (Pb+2) ABC transporter
   Pb [cytosol] + H2O [cytosol] + ATP [cytosol] => Pb [extracellular space] + ADP [cytosol] + Phosphate [cytosol] + H+ [cytosol]
   Genes: QJD72862.1 or QJD73524.1

3. glycine transport in/out via proton symport, EC 2.A.3.1.-
   Glycine [extracellular space] + H+ [extracellular space] <=> Glycine [cytosol] + H+ [cytosol]
   Genes: QJD73090.1

4. salicin transport via PEP:Pyr PTS
   Phosphoenolpyruvate [cytosol] + Salicin [extracellular space] <=> Pyruvate [cytosol] + Salicin-6P [cytosol]
   Genes: QJD73218.1

5. D-glucosamine transport via PEP:Pyr PTS
   GLUM [extracellular space] + Phosphoenolpyruvate [cytosol] <=> D-Glucosamine phosphate [cytosol] + Pyruvate [cytosol]
   Genes: QJD73218.1

6. D-fructose transport via PEP:Pyr PTS
   D-Fructose [extracellular space] + Phosphoenolpyruvate [cytosol] <=> D-fructose-1-phosphate [cytosol] + Pyruvate [cytosol]
   Genes: QJD73218.1

7. mannitol transport via PEP:Pyr PTS
   D-Mannitol [extracellular space] + Phosphoenolpyruvate [cytosol] <=> D-mannitol-1-phosphate [cytosol] + Pyruvate [cytosol]
   Genes: QJD73218.1 or QJD73304.1 or QJD73304.1 or QJD73305.1

8. maltose transport via PEP:Pyr PTS
   Maltose [extracellular space] + Phosphoenolpyruvate [cytosol] <=> maltose-6-phosphate [cytosol] + Pyruvate [cytosol]
   Genes: QJD73218.1

9. sucrose transport via PEP:Pyr PTS
   Sucrose [extracellular space] + Phosphoenolpyruvate [cytosol] <=> 6-Phosphosucrose [cytosol] + Pyruvate [cytosol]
   Genes: QJD73218.1

10. Galactitol transport via PEP:Pyr PTS
   Dulcose [extracellular space] + Phosphoenolpyruvate [cytosol] <=> Galactitol 1-phosphate [cytosol] + Pyruvate [cytosol]
   Genes: QJD73218.1

11. N-Acetyl-D-glucosamine transport via PEP:Pyr PTS
   N-Acetyl-D-glucosamine [extracellular space] + Phosphoenolpyruvate [cytosol] <=> Pyruvate [cytosol] + N-Acetyl-D-glucosamine 6-phosphate [cytosol]
   Genes: QJD73218.1

12. arbutin transport via PEP:Pyr PTS
   Ursin [extracellular space] + Phosphoenolpyruvate [cytosol] <=> Arbutin-6P [cytosol] + Pyruvate [cytosol]
   Genes: QJD73218.1

13. Fructose transport via PEP:Pyr PTS (f6p generating) (periplasm)
   Phosphoenolpyruvate [cytosol] + D-Fructose [extracellular space] <=> Pyruvate [cytosol] + D-fructose-6-phosphate [cytosol]
   Genes: QJD72968.1 or QJD72970.1 or QJD72969.1 or QJD72967.1

14. D-sorbitol transport via PEP:Pyr PTS (periplasm)
   Sorbitol [extracellular space] + Phosphoenolpyruvate [cytosol] <=> Pyruvate [cytosol] + Sorbitol 6-phosphate [cytosol]
   Genes: QJD72935.1 or QJD73218.1 or QJD72936.1 or QJD72934.1 or QJD72935.1

15. D-mannose transport via PEP:Pyr PTS
   D-Mannose [extracellular space] + Phosphoenolpyruvate [cytosol] <=> D-mannose-6-phosphate [cytosol] + Pyruvate [cytosol]
   Genes: QJD72968.1 or QJD72970.1 or QJD73088.1 or QJD73813.1 or QJD73808.1 or QJD72969.1 or QJD73811.1 or QJD73815.1 or QJD72967.1 or QJD73920.1 or QJD73809.1 or QJD73087.1 or QJD73086.1 or QJD73810.1 or QJD73814.1 or QJD73086.1 or QJD73814.1 or QJD73218.1

16. D-glucose transport via PEP:Pyr PTS
   D-Glucose [extracellular space] + Phosphoenolpyruvate [cytosol] <=> Pyruvate [cytosol] + D-glucose-6-phosphate [cytosol]
   Genes: QJD73234.1 or QJD73218.1 or QJD73217.1

17. trehalose transport via PEP:Pyr PTS
   TRHL [extracellular space] + Phosphoenolpyruvate [cytosol] <=> Pyruvate [cytosol] + Trehalose 6-phosphate [cytosol]
   Genes: QJD73218.1 or QJD72797.1 or QJD72797.1 or QJD72797.1

18. cellobiose transport via PEP:Pyr PTS
   CELB [extracellular space] + Phosphoenolpyruvate [cytosol] <=> Pyruvate [cytosol] + cellobiose 6-phoshate [cytosol]
   Genes: QJD73196.1 or QJD73096.1 or QJD73528.1 or QJD72817.1

19. N-acetylmuramate transport via PEP:Pyr PTS (periplasm)
   N-Acetylmuramate [extracellular space] + Phosphoenolpyruvate [cytosol] <=> Pyruvate [cytosol] + MurNAc 6-phosphate [cytosol]
   Genes: QJD72622.1 or QJD72622.1

20. Cadmium-translocating P-type ATPase, EC 3.6.3.3, 3.6.3.46, 3.A.3.-.-
   Cd2+ [cytosol] + H2O [cytosol] + ATP [cytosol] => Cd2+ [extracellular space] + ADP [cytosol] + Phosphate [cytosol] + H+ [cytosol]
   Genes: QJD72862.1 or QJD73524.1

21. cadminum transport out via antiport
   H+ [extracellular space] + K+ [extracellular space] + Cd2+ [cytosol] <=> H+ [cytosol] + K+ [cytosol] + Cd2+ [extracellular space]
   Genes: QJD73856.1

22. ATP phosphohydrolase (glycerol-3-phosphate-importing), EC 3.6.3.20, 7.6.2.j
   Glycerol-3-phosphate [extracellular space] + H2O [cytosol] + ATP [cytosol] => ADP [cytosol] + Phosphate [cytosol] + H+ [cytosol] + Glycerol-3-phosphate [cytosol]
   Genes: QJD73070.1 or QJD73072.1 or QJD73068.1

23. glycerol-3-phosphate transport in via proton symport
   H+ [extracellular space] + Glycerol-3-phosphate [extracellular space] <=> H+ [cytosol] + Glycerol-3-phosphate [cytosol]
   Genes: QJD72656.1

24. potassium irreversible transport via proton symporter, EC 2.A.37.-.-
   K+ [extracellular space] + H+ [extracellular space] <=> K+ [cytosol] + H+ [cytosol]
   Genes: QJD72682.1

25. phosphate-transporting ATPase, EC 3.6.3.27, 3.A.1.7.-, 7.3.2.1
   Phosphate [extracellular space] + H2O [cytosol] + ATP [cytosol] => ADP [cytosol] + 2 Phosphate [cytosol] + H+ [cytosol]
   Genes: QJD73855.1 or QJD72486.1 or QJD73317.1 or QJD72982.1 or QJD72487.1 or QJD72488.1

26. nonpolar-amino-acid-transporting ATPase, EC 3.6.3.22
   L-Methionine [extracellular space] + H2O [cytosol] + ATP [cytosol] => L-Methionine [cytosol] + ADP [cytosol] + Phosphate [cytosol] + H+ [cytosol]
   Genes: QJD73502.1 or (QJD73503.1 and QJD73501.1)

27. Choline ABC transport
   Choline sulfate [extracellular space] + H2O [cytosol] + ATP [cytosol] => Choline sulfate [cytosol] + ADP [cytosol] + Phosphate [cytosol] + H+ [cytosol]
   Genes: QJD73245.1

28. choline transport via ABC system
   Choline [extracellular space] + H2O [cytosol] + ATP [cytosol] => ADP [cytosol] + Phosphate [cytosol] + H+ [cytosol] + Choline [cytosol]
   Genes: QJD73250.1 or QJD73249.1 or QJD73247.1 or QJD73246.1 or QJD73248.1 or QJD73245.1

29. D-serine transport via proton symport, EC 2.A.3.1.-
   D-Serine [extracellular space] + H+ [extracellular space] <=> D-Serine [cytosol] + H+ [cytosol]
   Genes: QJD73090.1

30. 4-aminobutyrate/glutamate antiport (periplasm)
   L-Glutamate [extracellular space] + GABA [cytosol] <=> GABA [extracellular space] + L-Glutamate [cytosol]
   Genes: QJD72791.1

31. SERt2, EC 2.A.42.-.-
   L-Serine [extracellular space] + H+ [extracellular space] <=> L-Serine [cytosol] + H+ [cytosol]
   Genes: QJD73090.1

32. D-methionine transport via ABC system, EC 7.4.2.j
   D-Methionine [extracellular space] + H2O [cytosol] + ATP [cytosol] => D-Methionine [cytosol] + ADP [cytosol] + Phosphate [cytosol] + H+ [cytosol]
   Genes: QJD73503.1 and QJD73501.1

33. Butyro-betaine ABC transport
   Butyro-betaine [extracellular space] + H2O [cytosol] + ATP [cytosol] => Butyro-betaine [cytosol] + ADP [cytosol] + Phosphate [cytosol] + H+ [cytosol]
   Genes: QJD73620.1 and QJD73620.1 and QJD73621.1

34. Gly-Cys ABC transporters, EC 3.A.1.5.-
   Gly-Cys [extracellular space] + H2O [cytosol] + ATP [cytosol] => ADP [cytosol] + Phosphate [cytosol] + H+ [cytosol] + Gly-Cys [cytosol]
   Genes: QJD73263.1 or QJD73426.1 or QJD73425.1 or QJD73262.1

35. Xanthine ion-coupled transport, EC 2.A.40.-.-
   XAN [extracellular space] + H+ [extracellular space] <=> H+ [cytosol] + XAN [cytosol]
   Genes: QJD72587.1

36. riboflavin transport in via proton symport
   Riboflavin [extracellular space] + H+ [extracellular space] <=> H+ [cytosol] + Riboflavin [cytosol]
   Genes: QJD73650.1

37. D-alanine transport via proton symport, EC 2.A.3.1.-
   D-Alanine [extracellular space] + H+ [extracellular space] <=> H+ [cytosol] + D-Alanine [cytosol]
   Genes: QJD73090.1 or QJD73090.1

38. Na+/malate symporter
   L-Malate [extracellular space] + Na+ [extracellular space] <=> L-Malate [cytosol] + Na+ [cytosol]
   Genes: QJD73522.1 or QJD73539.1

39. Maltose permease MAL31, EC 2.A.56.-.-
   H+ [extracellular space] + L-Malate [extracellular space] <=> H+ [cytosol] + L-Malate [cytosol]
   Genes: QJD73522.1 or QJD73539.1

40. Glycine betaine transport via ABC system, EC 3.A.1.12.-
   BET [extracellular space] + H2O [cytosol] + ATP [cytosol] => BET [cytosol] + ADP [cytosol] + Phosphate [cytosol] + H+ [cytosol]
   Genes: (QJD73620.1 and QJD73620.1 and QJD73621.1) or QJD73621.1

41. Proton sodium antiport
   H+ [cytosol] + Na+ [extracellular space] <=> H+ [extracellular space] + Na+ [cytosol]
   Genes: QJD73639.1 or QJD72896.1 or QJD73639.1 or QJD72896.1

42. manganese transport in via proton symport, EC 2.A.55.-.-
   Mn2+ [extracellular space] + H+ [extracellular space] => Mn2+ [cytosol] + H+ [cytosol]
   Genes: QJD73244.1

43. cobalt (Co+2) transport via diffusion (extracellular to periplasm)
   Co2+ [cytosol] <=> Co2+ [extracellular space]
   Genes: QJD73073.1

44. arsenobetaine transport in via ABC system
   ARSENOBETAINE [extracellular space] + H2O [cytosol] + ATP [cytosol] => ARSENOBETAINE [cytosol] + ADP [cytosol] + Phosphate [cytosol] + H+ [cytosol]
   Genes: QJD73620.1 and QJD73620.1 and QJD73621.1

45. L-methionine S-oxide transport via ABC system
   L-Methionine S-oxide [extracellular space] + H2O [cytosol] + ATP [cytosol] => ADP [cytosol] + Phosphate [cytosol] + H+ [cytosol] + L-Methionine S-oxide [cytosol]
   Genes: QJD73503.1 and QJD73501.1

46. Transport of a-ketoglutarate, extracellular, EC 2.A.1.6.-
   2-Oxoglutarate [extracellular space] + H+ [extracellular space] <=> 2-Oxoglutarate [cytosol] + H+ [cytosol]
   Genes: QJD73522.1 or QJD73539.1

47. Mercury (Hg+2) ABC transporter (periplasm)
   Hg2+ [cytosol] + H2O [cytosol] + ATP [cytosol] => Hg2+ [extracellular space] + ADP [cytosol] + Phosphate [cytosol] + H+ [cytosol]
   Genes: QJD72862.1 or QJD73524.1

48. Crotono-betaine ABC transport
   crotonobetaine [extracellular space] + H2O [cytosol] + ATP [cytosol] => crotonobetaine [cytosol] + ADP [cytosol] + Phosphate [cytosol] + H+ [cytosol]
   Genes: QJD73620.1 and QJD73620.1 and QJD73621.1

49. Biotin ABC transporter
   BIOT [extracellular space] + H2O [cytosol] + ATP [cytosol] => ADP [cytosol] + Phosphate [cytosol] + H+ [cytosol] + BIOT [cytosol]
   Genes: QJD72648.1

50. Uracil permease, EC 2.A.40.-.-
   Uracil [extracellular space] + H+ [extracellular space] <=> H+ [cytosol] + Uracil [cytosol]
   Genes: QJD73160.1 or QJD73160.1

51. ATP phosphohydrolase (polar-amino-acid-importing), EC 3.6.3.21, 7.4.2.1
   L-Glutamine [extracellular space] + H2O [cytosol] + ATP [cytosol] => ADP [cytosol] + Phosphate [cytosol] + L-Glutamine [cytosol] + H+ [cytosol]
   Genes: QJD73174.1 or QJD73175.1

52. Potassium uptake, EC 1.A.1.-.-
   K+ [extracellular space] <=> K+ [cytosol]
   Genes: QJD72442.1

53. thiamine transport via ABC system, EC 7.6.2.p
   Thiamin [extracellular space] + H2O [cytosol] + ATP [cytosol] => ADP [cytosol] + Phosphate [cytosol] + H+ [cytosol] + Thiamin [cytosol]
   Genes: QJD72758.1 or QJD72757.1

54. Chloride/proton antiport
   2 Cl- [extracellular space] + H+ [cytosol] <=> 2 Cl- [cytosol] + H+ [extracellular space]
   Genes: QJD72861.1

55. H2Ot5
   H2O [cytosol] => H2O [extracellular space]

56. ATP phosphohydrolase (ferric-ion-transporting), EC 3.6.3.30, 7.2.2.e
   fe3 [extracellular space] + H2O [cytosol] + ATP [cytosol] => fe3 [cytosol] + ADP [cytosol] + Phosphate [cytosol] + H+ [cytosol]

57. O2 transport via diffusion
   O2 [extracellular space] <=> O2 [cytosol]

58. CO2 transporter via diffusion
   CO2 [extracellular space] <=> CO2 [cytosol]

59. ADNt2r
   H+ [extracellular space] + Adenosine [extracellular space] => H+ [cytosol] + Adenosine [cytosol]

60. 4-Hydroxybenzoate transport via proton symport
   H+ [extracellular space] + 4-Hydroxybenzoate [extracellular space] => 4-Hydroxybenzoate [cytosol] + H+ [cytosol]

61. Glycogen transport via proton symport
   H+ [extracellular space] + Glycogen [extracellular space] => Glycogen [cytosol] + H+ [cytosol]

62. Transport of putrescine, extracellular
   H+ [extracellular space] + Putrescine [extracellular space] => H+ [cytosol] + Putrescine [cytosol]

63. calcium transport in/out via proton antiporter, EC 2.A.19.-.-
   Ca2+ [extracellular space] + H+ [cytosol] => Ca2+ [cytosol] + H+ [extracellular space]

64. NMN permease (periplasm)
   Nicotinamide ribonucleotide [extracellular space] => Nicotinamide ribonucleotide [cytosol]

65. Transport of 7,8-diaminononanoate, extracellular
   7-8-Diaminononanoate [cytosol] + H+ [cytosol] => H+ [extracellular space] + 7-8-Diaminononanoate [extracellular space]

66. Transport of deoxyadenosine, extracellular
   H+ [extracellular space] + Deoxyadenosine [extracellular space] => H+ [cytosol] + Deoxyadenosine [cytosol]

67. Dephospho-CoA transporter
   2 H+ [extracellular space] + Dephospho-CoA [extracellular space] => 2 H+ [cytosol] + Dephospho-CoA [cytosol]

68. Branched chain amino acid:H+ symporter (Isoleucine)
   H+ [extracellular space] + L-Isoleucine [extracellular space] => H+ [cytosol] + L-Isoleucine [cytosol]

69. spermidine transport via ABC system, EC 3.6.3.31
   H2O [cytosol] + ATP [cytosol] + Spermidine [extracellular space] => ADP [cytosol] + Phosphate [cytosol] + H+ [cytosol] + Spermidine [cytosol]

70. ARGt2
   L-Arginine [extracellular space] + H+ [extracellular space] => L-Arginine [cytosol] + H+ [cytosol]

71. Heme transport via ABC system
   H2O [cytosol] + ATP [cytosol] + Heme [extracellular space] => ADP [cytosol] + Phosphate [cytosol] + Heme [cytosol] + H+ [cytosol]

72. L-lysine transport in via proton symport (periplasm)
   L-Lysine [extracellular space] + H+ [extracellular space] => L-Lysine [cytosol] + H+ [cytosol]

73. chorismate transport in/out via proton symport
   H+ [extracellular space] + Chorismate [extracellular space] => Chorismate [cytosol] + H+ [cytosol]

74. L-tryptophan transport in via proton symport, EC 2.A.3.1.-
   L-Tryptophan [extracellular space] + H+ [extracellular space] => L-Tryptophan [cytosol] + H+ [cytosol]

75. NADP transporter
   NADP [extracellular space] => NADP [cytosol]

76. oligopeptide-transporting ATPase, EC 3.6.3.23, 3.A.1.5.-
   H2O [cytosol] + ATP [cytosol] + Ala-Leu [extracellular space] => ADP [cytosol] + Phosphate [cytosol] + H+ [cytosol] + Ala-Leu [cytosol]

77. Transport of 8-amino-7-oxononanoate, extracellular
   H+ [extracellular space] + 8-Amino-7-oxononanoate [extracellular space] => H+ [cytosol] + 8-Amino-7-oxononanoate [cytosol]

78. TYRt6, EC 2.A.3.1.-
   H+ [extracellular space] + L-Tyrosine [extracellular space] => H+ [cytosol] + L-Tyrosine [cytosol]

79. M-diaminopimelic acid ABC transport (periplasm), EC 7.4.2.-
   H2O [cytosol] + ATP [cytosol] + meso-2,6-Diaminopimelate [extracellular space] => ADP [cytosol] + Phosphate [cytosol] + H+ [cytosol] + meso-2,6-Diaminopimelate [cytosol]

80. L-valine transport in via proton symport
   H+ [extracellular space] + L-Valine [extracellular space] => H+ [cytosol] + L-Valine [cytosol]

81. folate transport via proton simport
   H+ [extracellular space] + Folate [extracellular space] => H+ [cytosol] + Folate [cytosol]

82. oligopeptide-transporting ATPase, EC 3.6.3.23, 3.A.1.5.-
   H2O [cytosol] + ATP [cytosol] + Ala-His [extracellular space] => ADP [cytosol] + Phosphate [cytosol] + H+ [cytosol] + Ala-His [cytosol]

83. PHEt6, EC 2.A.3.1.-
   L-Phenylalanine [extracellular space] + H+ [extracellular space] => L-Phenylalanine [cytosol] + H+ [cytosol]

84. 1,2 diacylglycerol transport via flipping (periplasm to cytoplasm, n-C18:0)
   1,2-Diacyl-sn-glycerol dioctadecanoyl [extracellular space] => 1,2-Diacyl-sn-glycerol dioctadecanoyl [cytosol]

85. Reduced glutathione via ABC system (periplasm), EC 7.4.2.i
   H2O [cytosol] + ATP [cytosol] + GSH [extracellular space] => ADP [cytosol] + Phosphate [cytosol] + GSH [cytosol] + H+ [cytosol]

86. TRANS-RXNBWI-115525
   H+ [cytosol] + fe3 [extracellular space] => H+ [extracellular space] + fe3 [cytosol]

87. Transport of Fe2+
   H+ [extracellular space] + Fe2+ [extracellular space] => H+ [cytosol] + Fe2+ [cytosol]

88. Copper transport via ABC system
   Cu2+ [extracellular space] + H2O [cytosol] + ATP [cytosol] => Cu2+ [cytosol] + ADP [cytosol] + Phosphate [cytosol] + H+ [cytosol]
   Genes: QJD72862.1 or QJD73524.1

89. Copper-transporting ATPase, EC 3.6.3.-, 3.6.3.4, 3.A.3.-.-
   H2O [cytosol] + ATP [cytosol] + Cu2+ [cytosol] => ADP [cytosol] + Phosphate [cytosol] + Cu2+ [extracellular space] + H+ [cytosol]
   Genes: QJD72862.1 or QJD73524.1

90. zinc transport via ABC system, EC 3.A.1.15.-, 7.2.2.s
   Zn2+ [extracellular space] + H2O [cytosol] + ATP [cytosol] => Zn2+ [cytosol] + ADP [cytosol] + Phosphate [cytosol] + H+ [cytosol]
   Genes: QJD73008.1 or QJD73009.1 or QJD73884.1

91. ZN2t4
   Zn2+ [cytosol] + H+ [extracellular space] + K+ [extracellular space] <=> Zn2+ [extracellular space] + H+ [cytosol] + K+ [cytosol]
   Genes: QJD73856.1

92. magnesium transport in/out via permease (no H+), EC 1.A.35.-.-
   Mg [cytosol] <=> Mg [extracellular space]
   Genes: QJD73073.1

93. Mg2+-importing ATPase, EC 3.6.3.2, 7.2.2.m
   H2O [cytosol] + ATP [cytosol] + Mg [extracellular space] => ADP [cytosol] + Phosphate [cytosol] + H+ [cytosol] + Mg [cytosol]

94. magnesium (Mg+2) transport in/out via proton antiport (periplasm)
   2 H+ [cytosol] + Mg [extracellular space] => 2 H+ [extracellular space] + Mg [cytosol]

95. cytochrome-aa oxidase (2 protons translocated)
   cytochrome-aa-red [cytosol] + 0.5 O2 [cytosol] + 4 H+ [cytosol] => cytochrome-aa-ox [cytosol] + H2O [cytosol] + 2 H+ [extracellular space]

96. cytochrome-aa reductase (menaquinol: 2 protons)
   Menaquinol 8 [cytosol] + cytochrome-aa-ox [cytosol] => 2 H+ [extracellular space] + Menaquinone 8 [cytosol] + cytochrome-aa-red [cytosol]